blankName (saracardoso/Metabolic_Models): Glycosylphosphatidylinositol (GPI)-anchor biosynthesis
Organism: Homo sapiens
29 reactions and 25 genes.

reaction | equation | compartment | EC | gene rule | PMID
MAR08379 | PI pool + UDP-N-acetylglucosamine → H+ + N-acetyl-D-glucosaminylphosphatidylinositol + UDP | cytosol | 2.4.1.198 | (PIGQ and PIGH and PIGC and PIGA) or HERC3 or PYURF or PIGP or PIGY | -
MAR08380 | H2O + N-acetyl-D-glucosaminylphosphatidylinositol → 6-(alpha-D-glucosaminyl)-1-phosphatidyl-1D-myo-inositol + acetate | cytosol | 3.5.1.89 | PIGL | -
MAR08381 | 6-(alpha-D-glucosaminyl)-1-phosphatidyl-1D-myo-inositol + palmitoyl-CoA → CoA + glucosaminyl-acylphosphatidylinositol | cytosol | 2.3.-.- | PIGW | -
MAR07185 | PI pool + UDP-N-acetylglucosamine → H+ + N-acetyl-D-glucosaminylphosphatidylinositol + UDP | endoplasmic reticulum | 2.4.1.198 | (PIGQ and PIGH and PIGC and PIGA) or HERC3 or PYURF or PIGP or PIGY | -
MAR07186 | H2O + N-acetyl-D-glucosaminylphosphatidylinositol → 6-(alpha-D-glucosaminyl)-1-phosphatidyl-1D-myo-inositol + acetate | endoplasmic reticulum | 3.5.1.89 | PIGL | -
MAR07187 | 6-(alpha-D-glucosaminyl)-1-phosphatidyl-1D-myo-inositol + palmitoyl-CoA → CoA + glucosaminyl-acylphosphatidylinositol | endoplasmic reticulum | 2.3.-.- | PIGW | -
MAR08383 | dolichyl-phosphate-D-mannose + glucosaminyl-acylphosphatidylinositol → dolichyl-phosphate + H+ + mgacpail heparan sulfate | endoplasmic reticulum | 2.4.1.- | PIGM and PIGX | -
MAR08384 | dolichyl-phosphate-D-mannose + mgacpail heparan sulfate → dolichyl-phosphate + H+ + m2gacpail heparan sulfate | endoplasmic reticulum | 2.4.1.- | PIGV | -
MAR08385 | dolichyl-phosphate-D-mannose + m2gacpail heparan sulfate → dolichyl-phosphate + H+ + m3gacpail heparan sulfate | endoplasmic reticulum | 2.4.1.- | PIGB | -
MAR08393 | m3gacpail heparan sulfate + PE-LD pool → 1,2-diacylglycerol-LD-PE pool + em3gacpail heparan sulfate | endoplasmic reticulum | - | PIGF or PIGO or PIGG | -
MAR08395 | em3gacpail heparan sulfate + PE-LD pool → 1,2-diacylglycerol-LD-PE pool + emem2gacpail heparan sulfate | endoplasmic reticulum | - | PIGF or PIGG | -
MAR08399 | emem2gacpail heparan sulfate + PE-LD pool → 1,2-diacylglycerol-LD-PE pool + gpi heparan sulfate | endoplasmic reticulum | 2.7.-.- | PIGN | -
MAR08404 | glycophosphatidylinositol-(GPI)-anchored-protein-precursor + gpi heparan sulfate → gpi_prot heparan sulfate + gpi_sig | endoplasmic reticulum | - | PIGS and PIGU and PIGT and PIGK and GPAA1 | -
MAR08405 | gpi_prot heparan sulfate + H2O → dgpi_prot heparan sulfate + H+ + palmitate | endoplasmic reticulum | 3.1.-.- | PGAP1 | -
MAR08397 | em3gacpail heparan sulfate + PE-LD pool → 1,2-diacylglycerol-LD-PE pool + em2emgacpail heparan sulfate | endoplasmic reticulum | 2.7.-.- | PIGN | - Closed in the default model.
MAR08390 | dolichyl-phosphate-D-mannose + em2emgacpail heparan sulfate → dolichyl-phosphate + H+ + mem2emgacpail heparan sulfate | endoplasmic reticulum | 2.4.1.- | PIGZ | - Closed in the default model.
MAR08407 | glycophosphatidylinositol-(GPI)-anchored-protein-precursor + mem2emgacpail heparan sulfate → gpi_sig + mem2emgacpail_prot heparan sulfate | endoplasmic reticulum | - | PIGS and PIGU and PIGT and PIGK and GPAA1 | -
MAR08398 | em2emgacpail heparan sulfate + PE-LD pool → 1,2-diacylglycerol-LD-PE pool + gpi heparan sulfate | endoplasmic reticulum | - | PIGF or PIGG | -
MAR08402 | em2emgacpail heparan sulfate + glycophosphatidylinositol-(GPI)-anchored-protein-precursor → em2emgacpail_prot heparan sulfate + gpi_sig | endoplasmic reticulum | - | PIGS and PIGU and PIGT and PIGK and GPAA1 | -
MAR08403 | em2emgacpail_prot heparan sulfate + H2O → dem2emgacpail_prot heparan sulfate + H+ + palmitate | endoplasmic reticulum | 3.1.-.- | PGAP1 | -
MAR08394 | m3gacpail heparan sulfate + PE-LD pool → 1,2-diacylglycerol-LD-PE pool + m2emgacpail heparan sulfate | endoplasmic reticulum | 2.7.-.- | PIGN | -
MAR08389 | dolichyl-phosphate-D-mannose + m2emgacpail heparan sulfate → dolichyl-phosphate + H+ + m3emgacpail heparan sulfate | endoplasmic reticulum | 2.4.1.- | PIGZ | -
MAR08401 | m3emgacpail heparan sulfate + PE-LD pool → 1,2-diacylglycerol-LD-PE pool + mem2emgacpail heparan sulfate | endoplasmic reticulum | - | PIGF or PIGO or PIGG | -
MAR08396 | m2emgacpail heparan sulfate + PE-LD pool → 1,2-diacylglycerol-LD-PE pool + em2emgacpail heparan sulfate | endoplasmic reticulum | - | PIGF or PIGO or PIGG | -
MAR08406 | glycophosphatidylinositol-(GPI)-anchored-protein-precursor + m3gacpail heparan sulfate → gpi_sig + m3gacpail_prot heparan sulfate | endoplasmic reticulum | - | PIGS and PIGU and PIGT and PIGK and GPAA1 | -
MAR08392 | m2gacpail heparan sulfate + PE-LD pool → 1,2-diacylglycerol-LD-PE pool + memgacpail heparan sulfate | endoplasmic reticulum | 2.7.-.- | PIGN | - Closed in the default model.
MAR08388 | dolichyl-phosphate-D-mannose + memgacpail heparan sulfate → dolichyl-phosphate + H+ + m2emgacpail heparan sulfate | endoplasmic reticulum | 2.4.1.- | PIGB | - Closed in the default model.
MAR08391 | mgacpail heparan sulfate + PE-LD pool → 1,2-diacylglycerol-LD-PE pool + emgacpail heparan sulfate | endoplasmic reticulum | 2.7.-.- | PIGN | - Closed in the default model.
MAR08387 | dolichyl-phosphate-D-mannose + emgacpail heparan sulfate → dolichyl-phosphate + H+ + memgacpail heparan sulfate | endoplasmic reticulum | 2.4.1.- | PIGV | - Closed in the default model.